Cardiolipin Biosynthesis CL(i-12:0/i-15:0/i-16:0/a-13:0)[rac] (SMP0433810)

Organism: Homo sapiens
Category: Metabolite Pathway / Metabolic

Summary
Cardiolipin (CL) is an important component of the inner mitochondrial membrane where it constitutes about 20% of the total lipid composition. It is essential for the optimal function of numerous enzymes that are involved in mitochondrial energy metabolism (Wikipedia). Cardiolipin biosynthesis occurs mainly in the mitochondria, but there also exists an alternative synthesis route for CDP-diacylglycerol that takes place in the endoplasmic reticulum. This second route may supplement this pathway. All membrane-localized enzymes are coloured dark green in the image. First, dihydroxyacetone phosphate (or glycerone phosphate) from glycolysis is used by the cytosolic enzyme glycerol-3-phosphate dehydrogenase [NAD(+)] to synthesize sn-glycerol 3-phosphate. Second, the mitochondrial outer membrane enzyme glycerol-3-phosphate acyltransferase esterifies an acyl-group to the sn-1 position of sn-glycerol 3-phosphate to form 1-acyl-sn-glycerol 3-phosphate (lysophosphatidic acid or LPA). Third, the enzyme 1-acyl-sn-glycerol-3-phosphate acyltransferase converts LPA into phosphatidic acid (PA or 1,2-diacyl-sn-glycerol 3-phosphate) by esterifying an acyl-group to the sn-2 position of the glycerol backbone. PA is then transferred to the inner mitochondrial membrane to continue cardiolipin synthesis. Fourth, magnesium-dependent phosphatidate cytidylyltransferase catalyzes the conversion of PA into CDP-diacylglycerol. Fifth, CDP-diacylglycerol--glycerol-3-phosphate 3-phosphatidyltransferase synthesizes phosphatidylglycerophosphate (PGP). Sixth, phosphatidylglycerophosphatase and protein-tyrosine phosphatase dephosphorylates PGP to form phosphatidylglycerol (PG). Last, cardiolipin synthase catalyzes the synthesis of cardiolipin by transferring a phosphatidyl group from a second CDP-diacylglycerol to PG. It requires a divalent metal cation cofactor.

Proteins
Glycerol-3-phosphate dehydrogenase [NAD(+)], cytoplasmic (GPD1, P21695); 1-Acyl-sn-glycerol-3-phosphate acyltransferase epsilon (AGPAT5, Q9NUQ2); Phosphatidate cytidylyltransferase 2 (CDS2, O95674); CDP-diacylglycerol--glycerol-3-phosphate 3-phosphatidyltransferase, mitochondrial (PGS1, Q32NB8); Phosphatidylglycerophosphatase and protein-tyrosine phosphatase 1 (PTPMT1, Q8WUK0); Cardiolipin synthase (CRLS1, Q9UJA2); Glycerol-3-phosphate acyltransferase

Genes in the diagram
GPAM

Metabolites
CDP-DG(i-12:0/i-15:0); CDP-DG(i-16:0/a-13:0); Coenzyme A; Cytidine monophosphate; Cytidine triphosphate; Dihydroxyacetone phosphate; Glycerol 3-phosphate; Hydrogen Ion; Isododecanoyl-CoA; Isopentadecanoyl-CoA; LysoPA(i-12:0/0:0); NAD; NADH; PA(i-12:0/i-15:0); PG(16:0/16:0); PGP(i-12:0/i-15:0); Phosphate; Pyrophosphate; Water

Reactions among these elements
1. Dihydroxyacetone phosphate + NADH => Glycerol 3-phosphate + NAD; catalysed by Glycerol-3-phosphate dehydrogenase [NAD(+)], cytoplasmic (GPD1)
2. Isododecanoyl-CoA + Glycerol 3-phosphate => Coenzyme A + LysoPA(i-12:0/0:0); catalysed by Glycerol-3-phosphate acyltransferase (GPAM)
3. LysoPA(i-12:0/0:0) + Isopentadecanoyl-CoA => PA(i-12:0/i-15:0) + Coenzyme A; catalysed by 1-Acyl-sn-glycerol-3-phosphate acyltransferase epsilon (AGPAT5)
4. Cytidine triphosphate + PA(i-12:0/i-15:0) => Pyrophosphate + CDP-DG(i-12:0/i-15:0); catalysed by Phosphatidate cytidylyltransferase 2 (CDS2)
5. CDP-DG(i-12:0/i-15:0) + Glycerol 3-phosphate => PGP(i-12:0/i-15:0) + Cytidine monophosphate; catalysed by CDP-diacylglycerol--glycerol-3-phosphate 3-phosphatidyltransferase, mitochondrial (PGS1)

References
PMID 16678169, PMID 21173190, PMID 22409430, PMID 18238778, PMID 16460752, PMID 24549054, PMID 7772607, PMID 14702039, PMID 17974005